One subsystem of Path2Models BMID000000141420, a genome-scale metabolic model of Pseudonocardia dioxanivorans (strain ATCC 55486 / DSM 44775 / JCM 13855 / CB1190): 16 reactions and 13 genes.
The model assigns no subsystems; reactions are grouped by the KEGG pathway of their KEGG reaction, so a group may be only a fragment of its pathway. Arrows are two-way because the pipeline did not curate directions.

1. Pyridoxamine-5'-phosphate:oxygen oxidoreductase (deaminating), EC 1.4.3.5
   H2O + pyridoxamine 5'-phosphate(1-) + dioxygen <=> NH4(+) + pyridoxal 5'-phosphate + hydrogen peroxide  (intracellular)
   Genes: Psed_0611 or MetaCyc_GHMF_629_MONOMER
   KEGG R00277

2. Pyridoxamine:oxygen oxidoreductase (deaminating), EC 1.4.3.5
   H2O + dioxygen + pyridoxaminium(1+) <=> NH4(+) + hydrogen peroxide + pyridoxal  (intracellular)
   Genes: Psed_0611
   KEGG R01710

3. Pyridoxine:oxygen oxidoreductase (deaminating), EC 1.1.3.12, 1.4.3.5
   dioxygen + pyridoxine <=> hydrogen peroxide + pyridoxal  (intracellular)
   Genes: Psed_0611
   KEGG R01711

4. Pyridoxine:NADP+ 4-oxidoreductase, EC 1.1.1.65
   H(+) + pyridoxal + NADPH <=> pyridoxine + NADP(+)  (intracellular)
   Genes: Psed_0611 or MetaCyc_GHMF_306_MONOMER or MetaCyc_GHMF_2466_MONOMER
   KEGG R01708

5. ATP:pyridoxine 5'-phosphotransferase, EC 2.7.1.-, 2.7.1.35
   H(+) + pyridoxine 5'-phosphate(2-) + ADP <=> ATP + pyridoxine  (intracellular)
   KEGG R01909

6. ATP:pyridoxal 5'-phosphotransferase, EC 2.7.1.35
   H(+) + pyridoxal 5'-phosphate + ADP <=> ATP + pyridoxal  (intracellular)
   KEGG R00174

7. Pyridoxal 5-phosphate synthase, EC 4.3.3.6
   H(+) + pyridoxal 5'-phosphate + 3 H2O + L-glutamate + phosphate <=> D-ribulose 5-phosphate(2-) + L-glutamine zwitterion + D-glyceraldehyde 3-phosphate  (intracellular)
   Genes: Psed_3600 or Psed_3607
   KEGG R07456

8. Pyridoxine 5-phosphate:oxygen oxidoreductase, EC 1.4.3.5
   dioxygen + pyridoxine 5'-phosphate(2-) <=> pyridoxal 5'-phosphate + hydrogen peroxide  (intracellular)
   Genes: Psed_0611 or MetaCyc_GHMF_629_MONOMER
   KEGG R00278

9. pyridoxine 5'-phosphate synthase, EC 2.6.99.2
   H(+) + 2 H2O + pyridoxine 5'-phosphate(2-) + phosphate <=> 3-ammonio-2-oxopropyl phosphate(1-) + 1-deoxy-D-xylulose 5-phosphate(2-)  (intracellular)
   KEGG R05838

10. R07406, EC 1.1.1.262
   2 H(+) + (2S)-2-amino-3-oxo-4-(phosphonatooxy)butanoate <=> 3-ammonio-2-oxopropyl phosphate(1-) + CO(2)  (intracellular)
   KEGG R07406

11. ATP:pyridoxal 5'-phosphotransferase, EC 2.7.1.35
   H(+) + pyridoxamine 5'-phosphate(1-) + ADP <=> ATP + pyridoxaminium(1+)  (intracellular)
   KEGG R02493

12. O-Phospho-4-hydroxy-L-threonine phospho-lyase (adding water), EC 4.2.3.1
   H2O + 4-(phosphonooxy)-L-threonine <=> 4-hydroxy-L-threonine + phosphate  (intracellular)
   Genes: Psed_1665 or Psed_2011
   KEGG R05086

13. NAD-dependent threonine 4-phosphate dehydrogenase, EC 1.1.1.262
   2 H(+) + NADH(2-) + (2S)-2-amino-3-oxo-4-(phosphonatooxy)butanoate <=> 4-(phosphonooxy)-L-threonine + NAD(+)  (intracellular)
   Genes: Psed_0074 or MetaCyc_GHMF_76_MONOMER
   KEGG R05681

14. 4-phospho-D-erythronate:NAD+ 2-oxidoreductase, EC 1.1.1.290
   H(+) + NADH(2-) + (R)-3-hydroxy-2-oxo-4-(phosphonatoooxy)butanoate <=> 4-O-phosphonato-D-erythronate(3-) + NAD(+)  (intracellular)
   Genes: MetaCyc_GHMF_1851_MONOMER
   KEGG R04210

15. D-erythrose 4-phosphate:NAD+ oxidoreductase, EC 1.2.1.72
   H2O + D-erythrose 4-phosphate(2-) + NAD(+) <=> 2 H(+) + NADH(2-) + 4-O-phosphonato-D-erythronate(3-)  (intracellular)
   KEGG R01825

16. O-Phospho-4-hydroxy-L-threonine:2-oxoglutarate aminotransferase, EC 2.6.1.52
   2-oxoglutarate + 4-(phosphonooxy)-L-threonine <=> (R)-3-hydroxy-2-oxo-4-(phosphonatoooxy)butanoate + L-glutamate  (intracellular)
   Genes: Psed_0609 or MetaCyc_GHMF_627_MONOMER
   KEGG R05085

Genes: Psed_3600, Psed_3607, Psed_0611, MetaCyc_GHMF_629_MONOMER, Psed_1665, Psed_2011, Psed_0074, MetaCyc_GHMF_76_MONOMER, Psed_0609, MetaCyc_GHMF_627_MONOMER, MetaCyc_GHMF_306_MONOMER, MetaCyc_GHMF_2466_MONOMER, MetaCyc_GHMF_1851_MONOMER

Subsystem: Vitamin B6 metabolism